# Cardiolipin Biosynthesis CL(15:0/15:0/i-16:0/25:0) (SMP0278955)

Organism: Mus musculus
Category: Metabolite Pathway / Metabolic

## Description
Cardiolipin (CL) is an important component of the inner mitochondrial membrane where it constitutes about 20% of the total lipid composition. It is essential for the optimal function of numerous enzymes that are involved in mitochondrial energy metabolism (Wikipedia). Cardiolipin biosynthesis occurs mainly in the mitochondria, but there also exists an alternative synthesis route for CDP-diacylglycerol that takes place in the endoplasmic reticulum. This second route may supplement this pathway. All membrane-localized enzymes are coloured dark green in the image. First, dihydroxyacetone phosphate (or glycerone phosphate) from glycolysis is used by the cytosolic enzyme glycerol-3-phosphate dehydrogenase [NAD(+)] to synthesize sn-glycerol 3-phosphate. Second, the mitochondrial outer membrane enzyme glycerol-3-phosphate acyltransferase esterifies an acyl-group to the sn-1 position of sn-glycerol 3-phosphate to form 1-acyl-sn-glycerol 3-phosphate (lysophosphatidic acid or LPA). Third, the enzyme 1-acyl-sn-glycerol-3-phosphate acyltransferase converts LPA into phosphatidic acid (PA or 1,2-diacyl-sn-glycerol 3-phosphate) by esterifying an acyl-group to the sn-2 position of the glycerol backbone. PA is then transferred to the inner mitochondrial membrane to continue cardiolipin synthesis. Fourth, magnesium-dependent phosphatidate cytidylyltransferase catalyzes the conversion of PA into CDP-diacylglycerol. Fifth, CDP-diacylglycerol--glycerol-3-phosphate 3-phosphatidyltransferase synthesizes phosphatidylglycerophosphate (PGP). Sixth, phosphatidylglycerophosphatase and protein-tyrosine phosphatase dephosphorylates PGP to form phosphatidylglycerol (PG). Last, cardiolipin synthase catalyzes the synthesis of cardiolipin by transferring a phosphatidyl group from a second CDP-diacylglycerol to PG. It requires a divalent metal cation cofactor.

## References
PMID 3027100, PMID 3755721, PMID 3015943, PMID 1721057, PMID 16682971, PMID 16141072